One subsystem of AGORA2 Lactobacillus paracasei CRF28, a genome-scale metabolic model of Lactobacillus paracasei CRF28, version 2.01: 10 reactions and 10 genes.
Reactions are grouped by the subsystem they have in other AGORA2 strains.

1. ATP:1D-Myo-Inositol-1, 3, 4, 6-Tetrakisphosphate 5-Phosphotransferase, EC 2.7.1.140
   ATP + myo-inositol 1,3,4,6-tetrakisphosphate(8-) → ADP + H+ + myo-inositol 1,3,4,5,6-pentakisphosphate(10-)  (cytoplasm)
   Genes: WP_003569169.1 or LCACRF28_RS11005

2. Myo-Inositol 1-Phosphatase, EC 3.1.3.25
   H2O + 1D-myo-inositol 1-phosphate(2-) → myo-inositol + phosphate  (cytoplasm)
   Genes: LCACRF28_RS08130

3. inositol 2 dehydrogenase, EC 1.1.1.18
   myo-inositol + NAD+ → 2-Inosose + H+ + NADH  (cytoplasm)
   Genes: LCACRF28_RS06040 or WP_003584756.1

4. 2-Inosose dehydratase, EC 4.2.1.44
   2-Inosose → D-2,3-Diketo 4-deoxy-epi-inositol + H2O  (cytoplasm)
   Genes: LCACRF28_RS06045

5. D-2,3-Diketo 4-deoxy-epi-inositol dehydratase, EC 3.7.1
   D-2,3-Diketo 4-deoxy-epi-inositol + H2O → 2-deoxy-5-keto-D-gluconic acid + H+  (cytoplasm)
   Genes: LCACRF28_RS06035

6. 5-deoxy-glucuronate isomerase (EC 5.3.1.-), EC 5.3.1.30
   5-Deoxy glucuronic acid ⇌ 2-deoxy-5-keto-D-gluconic acid  (cytoplasm)
   Genes: LCACRF28_RS06025 or WP_003584761.1

7. 2-Deoxy-5-Keto-D-gluconate kinase, EC 2.7.1.92
   ATP + 2-deoxy-5-keto-D-gluconic acid → ADP + 6-phosphonato-5-dehydro-2-deoxy-D-gluconate(3-) + H+  (cytoplasm)
   Genes: (WP_003584761.1 or LCACRF28_RS06025) and LCACRF28_RS06030

8. D-2,3-Dikety 4-deoxy-epi-inisitol dehydratase, EC 3.7.1.22
   D-2,3-Diketo 4-deoxy-epi-inositol + H2O → 5-Deoxy glucuronic acid + H+  (cytoplasm)
   Genes: LCACRF28_RS06035

9. Myo-Inositol 3-Phosphatase, EC 3.1.3.25
   H2O + 1D-myo-inositol 3-phosphate(2-) → myo-inositol + phosphate  (cytoplasm)
   Genes: LCACRF28_RS08130

10. Myo-Inositol 4-Phosphatase, EC 3.1.3.25
   H2O + 1D-myo-inositol 4-phosphate(2-) → myo-inositol + phosphate  (cytoplasm)
   Genes: LCACRF28_RS08130

Genes: LCACRF28_RS06045, LCACRF28_RS06025, WP_003584761.1, LCACRF28_RS06030, LCACRF28_RS06035, WP_003569169.1, LCACRF28_RS11005, LCACRF28_RS06040, WP_003584756.1, LCACRF28_RS08130

Subsystem: Inositol phosphate metabolism